L-serine biosynthesis I in an organism or community that the file does not name
Subsystem of output_orthofinder_from_HS (PaulineGHG/aucomana), a genome-scale metabolic model of an organism or community that the file does not name. It holds 3 reactions and 4 genes.

reaction | equation | compartment | EC | gene rule | PMID
phosphoglycerate dehydrogenase | 3-phospho-D-glycerate + NAD+ ⇌ H+ + 3-phosphooxypyruvate + NADH | cytosol | - | ECIAI1_3032 | -
leucyl/phenylalanyl-tRNA--protein transferase | O-phospho-L-serine + 2-oxoglutarate ⇌ L-glutamate + 3-phosphooxypyruvate | cytosol | - | (ECIAI1_0947) or (ECIAI1_0925) | -
phosphoserine phosphatase | O-phospho-L-serine + H2O → L-serine + phosphate | cytosol | - | ECIAI1_4611 | -

Genes: ECIAI1_3032, ECIAI1_0947, ECIAI1_0925, ECIAI1_4611